One subsystem of Path2Models BMID000000140580, a genome-scale metabolic model of Bacillus cereus (strain G9842): 21 reactions and 28 genes.
The model assigns no subsystems; reactions are grouped by the KEGG pathway of their KEGG reaction, so a group may be only a fragment of its pathway. Arrows are two-way because the pipeline did not curate directions.

- 2 H(+) + succinate(2-) + NADPH <=> 4-oxobutanoate + H2O + NADP(+) in the intracellular. Succinate-semialdehyde:NADP+ oxidoreductase (EC 1.2.1.16, 1.2.1.79), encoded by BCG9842_B4947 or MetaCyc_GI5L_354_MONOMER.
- 2 H(+) + NADH(2-) + succinate(2-) <=> 4-oxobutanoate + H2O + NAD(+) in the intracellular. Succinate-semialdehyde:NAD+ oxidoreductase (EC 1.2.1.16, 1.2.1.24), encoded by BCG9842_B4947.
- 3,4-dihydroxyphenylethyleneglycol + NAD(+) <=> H(+) + NADH(2-) + 3,4-dihydroxymandelaldehyde in the intracellular. 3,4-dihydroxyphenylethyleneglycol:NAD+ oxidoreductase (EC 1.1.1.1), encoded by BCG9842_B0746 or BCG9842_B1741 or BCG9842_B2124 or BCG9842_B2765 or BCG9842_B3075 or MetaCyc_GI5L_2637_MONOMER or MetaCyc_GI5L_4507_MONOMER or MetaCyc_GI5L_2156_MONOMER or MetaCyc_GI5L_2202_MONOMER.
- H(+) + H2O + dioxygen + noradrenaline <=> H(+) + NH4(+) + 3,4-dihydroxymandelaldehyde + hydrogen peroxide in the intracellular. 4-[(1R)-2-Amino-1-hydroxyethyl]-1,2-benzenediol:oxygen oxidoreductase(deaminating)(flavin-containing) (EC 1.4.3.4), encoded by BCG9842_B3289 or BCG9842_B3414 or MetaCyc_GI5L_1863_MONOMER or MetaCyc_GI5L_1988_MONOMER.
- H2O + R-adrenaline + dioxygen <=> 3,4-dihydroxymandelaldehyde + hydrogen peroxide + methylammonium in the intracellular. 4-[(1R)-1-Hydroxy-2-(methylamino)ethyl]-1,2-benzenediol:oxygen oxidoreductase(deaminating)(flavin-containing) (EC 1.4.3.4), encoded by BCG9842_B3289 or BCG9842_B3414 or MetaCyc_GI5L_1863_MONOMER or MetaCyc_GI5L_1988_MONOMER.
- H(+) + H(+) + NADH(2-) + 3,4-dihydroxymandelate <=> 3,4-dihydroxymandelaldehyde + H2O + NAD(+) in the intracellular. 3,4-Dihydroxymandelaldehyde:NAD+ oxidoreductase (EC 1.2.1.3, 1.2.1.5), encoded by MetaCyc_GI5L_1280_MONOMER or MetaCyc_GI5L_2823_MONOMER or MetaCyc_GI5L_3612_MONOMER.
- 2 H(+) + NADH(2-) + (3,4-dihydroxyphenyl)acetate <=> 3,4-dihydroxyphenylacetaldehyde + H2O + NAD(+) in the intracellular. 3,4-Dihydroxyphenylacetaldehyde:NAD+ oxidoreductase (EC 1.2.1.29, 1.2.1.3, 1.2.1.5), encoded by MetaCyc_GI5L_1280_MONOMER or MetaCyc_GI5L_2823_MONOMER or MetaCyc_GI5L_3612_MONOMER.
- H2O + dopamine + dioxygen <=> 3,4-dihydroxyphenylacetaldehyde + NH4(+) + hydrogen peroxide in the intracellular. 4-(2-Aminoethyl)-1,2-benzenediol:oxygen oxidoreductase(deaminating)(flavin-containing) (EC 1.4.3.21, 1.4.3.4, 1.4.3.6, 1.4.9.2), encoded by BCG9842_B3289 or BCG9842_B3414 or MetaCyc_GI5L_1863_MONOMER or MetaCyc_GI5L_1988_MONOMER.
- H2O + dioxygen + L-Normetanephrine <=> NH4(+) + 3-methoxy-4-hydroxyphenylglycolaldehyde + hydrogen peroxide in the intracellular. L-Normetanephrine:oxygen oxidoreductase (deaminating) (copper-containing) (EC 1.4.3.4), encoded by BCG9842_B3289 or BCG9842_B3414 or MetaCyc_GI5L_1863_MONOMER or MetaCyc_GI5L_1988_MONOMER.
- H(+) + H2O + dioxygen + Metanephrine <=> H(+) + 3-methoxy-4-hydroxyphenylglycolaldehyde + hydrogen peroxide + methylammonium in the intracellular. L-Metanephrine:oxygen oxidoreductase (deaminating) (flavin-containing) (EC 1.4.3.4), encoded by BCG9842_B3289 or BCG9842_B3414 or MetaCyc_GI5L_1863_MONOMER or MetaCyc_GI5L_1988_MONOMER.
- 2 H(+) + NADH(2-) + vanillylmandelate <=> 3-methoxy-4-hydroxyphenylglycolaldehyde + H2O + NAD(+) in the intracellular. 3-Methoxy-4-hydroxyphenylglycolaldehyde:NAD+ oxidoreductase (EC 1.2.1.3, 1.2.1.5), encoded by MetaCyc_GI5L_1280_MONOMER or MetaCyc_GI5L_2823_MONOMER or MetaCyc_GI5L_3612_MONOMER.
- H(+) + NADH(2-) + (4-hydroxyphenyl)acetaldehyde <=> 2-(4-hydroxyphenyl)ethanol + NAD(+) in the intracellular. 4-Hydroxyphenylethanol:NAD+ oxidoreductase (EC 1.1.1.1, 1.1.1.90), encoded by MetaCyc_GI5L_2637_MONOMER or MetaCyc_GI5L_4507_MONOMER or MetaCyc_GI5L_2156_MONOMER or MetaCyc_GI5L_2202_MONOMER.
- H2O + 3-methoxytyramine + dioxygen <=> NH4(+) + hydrogen peroxide + (4-hydroxy-3-methoxyphenyl)acetaldehyde in the intracellular. 3-Methoxytyramine:oxygen oxidoreductase (deaminating) (copper-containing) (EC 1.4.3.4), encoded by BCG9842_B3289 or BCG9842_B3414.
- H2O + dioxygen + tyramine <=> NH4(+) + hydrogen peroxide + (4-hydroxyphenyl)acetaldehyde in the intracellular. Tyramine:oxygen oxidoreductase(deaminating)(flavin-containing) (EC 1.4.3.21, 1.4.3.22, 1.4.3.4, 1.4.3.6, 1.4.9.2), encoded by BCG9842_B3289 or BCG9842_B3414.
- H(+) + H2O + dioxygen + L-tyrosine zwitterion <=> H(+) + NH4(+) + 3-(4-hydroxyphenyl)pyruvate + hydrogen peroxide in the intracellular. L-Tyrosine:oxygen oxidoreductase (deaminating) (EC 1.4.3.2), encoded by BCG9842_B2282 or BCG9842_B3744 or BCG9842_B3771.
- CO(2) + homogentisate <=> 3-(4-hydroxyphenyl)pyruvate + dioxygen in the intracellular. 4-Hydroxyphenylpyruvate:oxygen oxidoreductase (hydroxylating,decarboxylating) (EC 1.13.11.27), encoded by BCG9842_B5070 or MetaCyc_GI5L_241_MONOMER.
- 2-oxoglutarate + L-tyrosine zwitterion <=> 3-(4-hydroxyphenyl)pyruvate + L-glutamate in the intracellular. L-tyrosine:2-oxoglutarate aminotransferase (EC 2.6.1.1, 2.6.1.5, 2.6.1.57, 2.6.1.9), encoded by BCG9842_B3744 or BCG9842_B2282 or BCG9842_B3771.
- pyruvate + L-tyrosine zwitterion <=> 3-(4-hydroxyphenyl)pyruvate + L-alanine zwitterion in the intracellular. L-tyrosine:pyruvate aminotransferase (EC 2.6.1.58), encoded by BCG9842_B2282 or BCG9842_B3744 or BCG9842_B3771.
- H(+) + 4-maleylacetoacetate <=> homogentisate + dioxygen in the intracellular. Homogentisate:oxygen 1,2-oxidoreductase (decyclizing) (EC 1.13.11.5), encoded by BCG9842_B5068 or MetaCyc_GI5L_243_MONOMER.
- H(+) + CoA + p-Hydroxyphenylacetylglycine <=> glycine + 4-Hydroxyphenylacetyl-CoA in the intracellular. R04777 (EC 2.3.1.-), encoded by BCG9842_B3942.
- H2O + 4-fumarylacetoacetate(2-) <=> H(+) + acetoacetate + fumarate(2-) in the intracellular. 4-fumarylacetoacetate fumarylhydrolase (EC 3.7.1.2), encoded by MetaCyc_GI5L_242_MONOMER or MetaCyc_GI5L_1148_MONOMER.

Genes: BCG9842_B5070, MetaCyc_GI5L_241_MONOMER, BCG9842_B4947, MetaCyc_GI5L_354_MONOMER, BCG9842_B3289, BCG9842_B3414, MetaCyc_GI5L_1863_MONOMER, MetaCyc_GI5L_1988_MONOMER, BCG9842_B0746, BCG9842_B1741, BCG9842_B2124, BCG9842_B2765, BCG9842_B3075, MetaCyc_GI5L_2637_MONOMER, MetaCyc_GI5L_4507_MONOMER, MetaCyc_GI5L_2156_MONOMER, MetaCyc_GI5L_2202_MONOMER, BCG9842_B5068, MetaCyc_GI5L_243_MONOMER, BCG9842_B3744, BCG9842_B2282, BCG9842_B3771, BCG9842_B3942, MetaCyc_GI5L_1280_MONOMER, MetaCyc_GI5L_2823_MONOMER, MetaCyc_GI5L_3612_MONOMER, MetaCyc_GI5L_242_MONOMER, MetaCyc_GI5L_1148_MONOMER

Subsystem: Tyrosine metabolism